Carbon metabolism - Tardiphaga sp. vice278
KEGG pathway tarc01200
Organism: Tardiphaga sp. vice278 (Prokaryotes > Bacteria > Alphaproteobacteria > Tardiphaga)
The steps and any description are KEGG's general ones. This genome's genes are matched to them by orthology.
Only part of this genome's gene assignments is listed here.
Class: Pathway map

Carbon metabolism is the most basic aspect of life. This map presents an overall view of central carbon metabolism, where the number of carbons is shown for each compound denoted by a circle, excluding a cofactor (CoA, CoM, THF, or THMPT) that is replaced by an asterisk. The map contains carbon utilization pathways of glycolysis (map00010), pentose phosphate pathway (map00030), and citrate cycle (map00020), and six known carbon fixation pathways (map00710 and map00720) as well as some pathways of methane metabolism (map00680). The six carbon fixation pathways are: (1) reductive pentose phosphate cycle (Calvin cycle) in plants and cyanobacteria that perform oxygenic photosynthesis, (2) reductive citrate cycle in photosynthetic green sulfur bacteria and some chemolithoautotrophs, (3) 3-hydroxypropionate bi-cycle in photosynthetic green nonsulfur bacteria, two variants of 4-hydroxybutyrate pathways in Crenarchaeota called (4) hydroxypropionate-hydroxybutyrate cycle and (5) dicarboxylate-hydroxybutyrate cycle, and (6) reductive acetyl-CoA pathway in methanogenic bacteria.

## Cysteine biosynthesis, serine => cysteine (module M00021, complete in this genome)
1. L-Serine => O-Acetyl-L-serine. L-Serine + Acetyl-CoA <=> O-Acetyl-L-serine + CoA (R00586, EC 2.3.1.30). Catalysed by serine O-acetyltransferase: cysE (FNL53_18575).
2. O-Acetyl-L-serine + Hydrogen sulfide => L-Cysteine. O-Acetyl-L-serine + Hydrogen sulfide <=> L-Cysteine + Acetate (R00897, EC 2.5.1.47). Catalysed by cysteine synthase: cysK (FNL53_16540).

## Serine biosynthesis, glycerate-3P => serine (module M00020, partly present)
1. 3-Phospho-D-glycerate => 3-Phosphonooxypyruvate. 3-Phospho-D-glycerate + NAD+ <=> 3-Phosphonooxypyruvate + NADH + H+ (R01513, EC 1.1.1.95). Catalysed by D-3-phosphoglycerate dehydrogenase / 2-oxoglutarate reductase: FNL53_21595.
2. 3-Phosphonooxypyruvate => O-Phospho-L-serine. Reaction R04173.
3. O-Phospho-L-serine => L-Serine. O-Phospho-L-serine + H2O <=> L-Serine + Orthophosphate (R00582, EC 3.1.3.3). Catalysed by phosphoserine phosphatase: serB (FNL53_21030).

## Pentose phosphate pathway, oxidative phase, glucose-6P => ribulose-5P (module M00006, partly present)
1. beta-D-Glucose 6-phosphate => D-Glucono-1,5-lactone 6-phosphate. Reaction R02736 or R10907.
2. D-Glucono-1,5-lactone 6-phosphate => 6-Phospho-D-gluconate. Reaction R02035.
3. 6-Phospho-D-gluconate => D-Ribulose 5-phosphate. 6-Phospho-D-gluconate + NADP+ <=> D-Ribulose 5-phosphate + CO2 + NADPH + H+ (R01528, EC 1.1.1.44). Catalysed by 6-phosphogluconate dehydrogenase: gnd (FNL53_09795). Alternatively: 6-Phospho-D-gluconate + NAD+ <=> D-Ribulose 5-phosphate + CO2 + NADH + H+ (R10221, EC 1.1.1.343). Catalysed by 6-phosphogluconate dehydrogenase: gnd.

## Further reactions
Acetyl-CoA => Malonyl-CoA. ATP + Acetyl-CoA + HCO3- <=> ADP + Orthophosphate + Malonyl-CoA (R00742, EC 6.4.1.2). Catalysed by acetyl-CoA carboxylase, biotin carboxylase subunit: accC (FNL53_14940).
(R)-Methylmalonyl-CoA <=> Succinyl-CoA (R00833, EC 5.4.99.2). Catalysed by methylmalonyl-CoA mutase: scpA (FNL53_11735).
Fumarate <=> (S)-Malate. (S)-Malate <=> Fumarate + H2O (R01082, EC 4.2.1.2). Catalysed by fumarate hydratase, class II: fumC (FNL53_10625).
Succinate <=> Succinyl-CoA. ATP + Succinate + CoA <=> ADP + Orthophosphate + Succinyl-CoA (R00405, EC 6.2.1.5). Catalysed by succinyl-CoA synthetase alpha subunit: sucD (FNL53_02430); succinyl-CoA synthetase beta subunit: sucC (FNL53_02435).
3-Phospho-D-glyceroyl phosphate <=> D-Glyceraldehyde 3-phosphate. D-Glyceraldehyde 3-phosphate + Orthophosphate + NAD+ <=> 3-Phospho-D-glyceroyl phosphate + NADH + H+ (R01061, EC 1.2.1.12). Catalysed by glyceraldehyde 3-phosphate dehydrogenase (phosphorylating): gap (FNL53_22655).
Pyruvate => Phosphoenolpyruvate. ATP + Pyruvate + Orthophosphate <=> AMP + Phosphoenolpyruvate + Diphosphate (R00206, EC 2.7.9.1). Catalysed by pyruvate, orthophosphate dikinase: FNL53_24140.
Phosphoenolpyruvate => Pyruvate. ATP + Pyruvate <=> ADP + Phosphoenolpyruvate (R00200, EC 2.7.1.40). Catalysed by pyruvate kinase: pyk (FNL53_08860).
Glycine => Ammonia. Glycine + Tetrahydrofolate + NAD+ <=> 5,10-Methylenetetrahydrofolate + Ammonia + CO2 + NADH + H+ (R01221, EC 1.4.1.27). Catalysed by glycine cleavage system T protein (aminomethyltransferase): gcvT (FNL53_11255).
10-Formyltetrahydrofolate => 5,10-Methenyltetrahydrofolate. 5,10-Methenyltetrahydrofolate + H2O <=> 10-Formyltetrahydrofolate + H+ (R01655, EC 3.5.4.9). Catalysed by methylenetetrahydrofolate dehydrogenase (NADP+) / methenyltetrahydrofolate cyclohydrolase: folD (FNL53_02950).
5,10-Methenyltetrahydrofolate => 5,10-Methylenetetrahydrofolate. 5,10-Methylenetetrahydrofolate + NADP+ <=> 5,10-Methenyltetrahydrofolate + NADPH (R01220, EC 1.5.1.5). Catalysed by methylenetetrahydrofolate dehydrogenase (NADP+) / methenyltetrahydrofolate cyclohydrolase: folD.
[Protein]-S8-aminomethyldihydrolipoyllysine + Tetrahydrofolate <=> Dihydrolipoylprotein + 5,10-Methylenetetrahydrofolate + Ammonia (R04125, EC 2.1.2.10). Catalysed by glycine cleavage system T protein (aminomethyltransferase): gcvT.
2-Oxoglutarate => Succinyl-CoA. 2-Oxoglutarate + CoA + NAD+ <=> Succinyl-CoA + CO2 + NADH + H+ (R08549, EC 1.2.1.105). Catalysed by 2-oxoglutarate dehydrogenase E2 component (dihydrolipoamide succinyltransferase): odhB (FNL53_02395).
D-Glucono-1,5-lactone => D-Gluconic acid. D-Glucono-1,5-lactone + H2O <=> D-Gluconic acid (R01519, EC 3.1.1.17). Catalysed by gluconolactonase: FNL53_18985.

## Modules complete in this genome
Cysteine biosynthesis, serine => cysteine (M00021)
Citrate cycle, second carbon oxidation, 2-oxoglutarate => oxaloacetate (M00011)
